Transport reactions in Homo sapiens (part 22 of 22)
Subsystem of Generic genome-scale metabolic model of Homo sapiens (QuantitativeBiology/ai-hackathon-humangem), a genome-scale metabolic model of Homo sapiens. It holds 4018 reactions and 538 genes.

reaction | equation | compartment | EC | gene rule | PMID
MAR10483: Transport of Retinal | retinal [cytosol] ⇌ retinal [extracellular] | several | - | - | 24870542
MAR09914: Transport of 6Z,9Z-Octadecadienoylcarnitine | (6Z,9Z)-octadecadienoylcarnitine [cytosol] + Na+ [cytosol] → (6Z,9Z)-octadecadienoylcarnitine [extracellular] + Na+ [extracellular] | several | - | SLC22A5 | -
MAR11272: Transport of 6Z,9Z-Octadecadienoylcarnitine | (6Z,9Z)-octadecadienoylcarnitine [extracellular] ⇌ (6Z,9Z)-octadecadienoylcarnitine [cytosol] | several | - | - | -
MAR09915: Transport of L-Oleoylcarnitine | Na+ [cytosol] + octadecenoylcarnitine(5) [cytosol] → Na+ [extracellular] + octadecenoylcarnitine(5) [extracellular] | several | - | SLC22A5 | -
MAR11274: Transport of L-Oleoylcarnitine | octadecenoylcarnitine(5) [extracellular] ⇌ octadecenoylcarnitine(5) [cytosol] | several | - | - | -
MAR09916: Transport of O-Octadecanoyl-R-Carnitine | Na+ [cytosol] + stearoylcarnitine [cytosol] → Na+ [extracellular] + stearoylcarnitine [extracellular] | several | - | SLC22A5 | -
MAR11277: Transport of O-Octadecanoyl-R-Carnitine | stearoylcarnitine [extracellular] ⇌ stearoylcarnitine [cytosol] | several | - | - | -
MAR09918: Transport of Palmitoleoyl-Carnitine | Na+ [cytosol] + palmitoleoyl-carnitine [cytosol] → Na+ [extracellular] + palmitoleoyl-carnitine [extracellular] | several | - | SLC22A5 | -
MAR11270: Transport of Palmitoleoyl-Carnitine | palmitoleoyl-carnitine [extracellular] ⇌ palmitoleoyl-carnitine [cytosol] | several | - | - | -
MAR09961: Transport of Tetradecanoyl Carnitine, Sodium Symport | Na+ [cytosol] + tetradecenoylcarnitine(5) [cytosol] ⇌ Na+ [extracellular] + tetradecenoylcarnitine(5) [extracellular] | several | 3.1.1.4 | - | -
MAR11280: Transport of Tetradecanoyl Carnitine | tetradecenoylcarnitine(5) [extracellular] ⇌ tetradecenoylcarnitine(5) [cytosol] | several | - | - | 19720082
MAR09962: Transport of 12-Hydroperoxyeicosa-5, 8, 10, 14-Tetraenoate, by FATP | 12(S)-HPETE [cytosol] + ATP [cytosol] + H2O [cytosol] → 12(S)-HPETE [extracellular] + ADP [cytosol] + H+ [cytosol] + Pi [cytosol] | several | 3.1.1.4 | - | 9831619, 5555776, 23104810
MAR11569: Transport of 12-Hydroperoxyeicosa-5, 8, 10, 14-Tetraenoate, by Diffusion | 12(S)-HPETE [extracellular] → 12(S)-HPETE [cytosol] | several | - | - | 17494091, 17164132, 8593700
MAR09963: Transport of 15(S)-HPETE, Active Transport | 15(S)-HPETE [cytosol] + ATP [cytosol] + H2O [cytosol] → 15(S)-HPETE [extracellular] + ADP [cytosol] + H+ [cytosol] + Pi [cytosol] | several | 3.1.1.4 | - | 23104810
MAR11570: Transport of 15(S)-HPETE, Diffusion | 15(S)-HPETE [extracellular] → 15(S)-HPETE [cytosol] | several | - | - | 17494091, 17164132, 8593700
MAR09985: Transport of 5-Amino-4-Oxopentanoate, Proton Symport | 5-aminolevulinate [cytosol] + 2 H+ [cytosol] ⇌ 5-aminolevulinate [extracellular] + 2 H+ [extracellular] | several | 3.1.1.4 | SLC15A1 | 19789362
MAR11307: 5-Aminolevulinate Transport in via Proton Symport | 5-aminolevulinate [extracellular] + H+ [extracellular] → 5-aminolevulinate [cytosol] + H+ [cytosol] | several | - | SLC15A1 or SLC36A1 | 19789362
MAR10082: transport of omega-muricholic acid (cytosol to extracellular) | ATP [cytosol] + H2O [cytosol] + omega-muricholic acid [cytosol] → ADP [cytosol] + H+ [cytosol] + Pi [cytosol] + omega-muricholic acid [extracellular] | several | - | ABCB11 or ABCC3 | 17404808, 19498215
MAR10118: transport of omega-muricholic acid (cytosol to extracellular) | 2 Na+ [extracellular] + omega-muricholic acid [extracellular] → 2 Na+ [cytosol] + omega-muricholic acid [cytosol] | several | - | SLC10A1 | 17404808, 19498215
MAR10110: transport of dehydrocholic acid (cytosol to extracellular) | ATP [cytosol] + H2O [cytosol] + dehydrocholic acid [cytosol] → ADP [cytosol] + H+ [cytosol] + Pi [cytosol] + dehydrocholic acid [extracellular] | several | - | ABCB11 or ABCC3 | 17404808, 19498215
MAR10120: transport of dehydrocholic acid (cytosol to extracellular) | 2 Na+ [extracellular] + dehydrocholic acid [extracellular] → 2 Na+ [cytosol] + dehydrocholic acid [cytosol] | several | - | SLC10A1 | 17404808, 19498215
MAR10125: transport of tauro-hyodeoxycholic acid (cytosol to extracellular) | ATP [cytosol] + H2O [cytosol] + tauro-hyodeoxycholic acid [cytosol] → ADP [cytosol] + H+ [cytosol] + Pi [cytosol] + tauro-hyodeoxycholic acid [extracellular] | several | - | ABCB11 or ABCC3 | 17404808, 19498215
MAR10127: transport of tauro-hyodeoxycholic acid (cytosol to extracellular) | 2 Na+ [extracellular] + tauro-hyodeoxycholic acid [extracellular] → 2 Na+ [cytosol] + tauro-hyodeoxycholic acid [cytosol] | several | - | SLC10A1 | 17404808, 19498215
MAR10146: Transport of 11, 12-EET, FATP | 11,12-EET [cytosol] + ATP [cytosol] + H2O [cytosol] → 11,12-EET [extracellular] + ADP [cytosol] + H+ [cytosol] + Pi [cytosol] | several | - | - | 23104810
MAR11574: Transport of 11, 12-EET, Diffusion | 11,12-EET [extracellular] → 11,12-EET [cytosol] | several | - | - | 17494091, 17164132, 8593700
MAR10147: Transport of 14, 15-EET, Active Transport | 14,15-EET [cytosol] + ATP [cytosol] + H2O [cytosol] → 14,15-EET [extracellular] + ADP [cytosol] + H+ [cytosol] + Pi [cytosol] | several | - | - | 9831619, 5555776, 23104810
MAR11575: Transport of 14, 15-EET, Diffusion | 14,15-EET [extracellular] → 14,15-EET [cytosol] | several | - | - | 17494091, 17164132, 8593700
MAR10154: Transport of 12S-HHT, FATP | 12(S)-HHT [cytosol] + ATP [cytosol] + H2O [cytosol] → 12(S)-HHT [extracellular] + ADP [cytosol] + H+ [cytosol] + Pi [cytosol] | several | - | - | 24653705, 9831619, 5555776, 23104810
MAR11576: Transport of 12S-HHT by Diffusion | 12(S)-HHT [extracellular] → 12(S)-HHT [cytosol] | several | - | - | 17494091, 17164132, 8593700
MAR10165: Transport of 15-Hydroxy- (8Z, 11Z, 13E)-Eicosatrienoate, Active Transport | 15(S)-HETrE [cytosol] + ATP [cytosol] + H2O [cytosol] → 15(S)-HETrE [extracellular] + ADP [cytosol] + H+ [cytosol] + Pi [cytosol] | several | - | - | 24653705, 9831619, 5555776, 23104810
MAR11578: Transport of 15-Hydroxy- (8Z, 11Z, 13E)-Eicosatrienoate, Active | 15(S)-HETrE [extracellular] + ATP [cytosol] + H2O [cytosol] → 15(S)-HETrE [cytosol] + ADP [cytosol] + H+ [cytosol] + Pi [cytosol] | several | - | SLC27A5 or SLC27A6 or SLC27A1 or SLC27A2 or SLC27A3 or SLC27A4 | 16868315, 17901542, 16357361, 17495600
MAR10171: Transport of 15(S)-HEPE, Active Transport | 15(S)-HEPE [cytosol] + ATP [cytosol] + H2O [cytosol] → 15(S)-HEPE [extracellular] + ADP [cytosol] + H+ [cytosol] + Pi [cytosol] | several | - | - | 24653705, 9831619, 5555776, 23104810
MAR11579: Transport of 15(S)-HEPE, Diffusion | 15(S)-HEPE [extracellular] → 15(S)-HEPE [cytosol] | several | - | - | 17494091, 17164132, 8593700
MAR10173: Transport of 14, 15-DIHETE, Active Transport | 14,15-DiHETE [cytosol] + ATP [cytosol] + H2O [cytosol] → 14,15-DiHETE [extracellular] + ADP [cytosol] + H+ [cytosol] + Pi [cytosol] | several | - | - | 24653705, 9831619, 5555776, 23104810
MAR11580: Transport of 14, 15-DIHETE, Diffusion | 14,15-DiHETE [extracellular] → 14,15-DiHETE [cytosol] | several | - | - | 17494091, 17164132, 8593700
MAR10407: Transport of Thromboxane B2 | ATP [cytosol] + H2O [cytosol] + thromboxane B2 [cytosol] → ADP [cytosol] + H+ [cytosol] + Pi [cytosol] + thromboxane B2 [extracellular] | several | - | - | 15070098
MAR10479: Transport of L-Normetanephrine | normetanephrine [extracellular] ⇌ normetanephrine [cytosol] | several | - | - | 24870542
MAR11314: L-Normetanephrine Seceretion via Secretory Vesicle (ATP Driven) | 2 ATP [cytosol] + 2 H2O [cytosol] + 3 normetanephrine [cytosol] → 2 ADP [cytosol] + 2 H+ [cytosol] + 3 normetanephrine [extracellular] + 2 Pi [cytosol] | several | - | - | 21749716
MAR11308: N-Acetylneuraminate Proton Symport | H+ [extracellular] + N-acetylneuraminate [extracellular] → H+ [cytosol] + N-acetylneuraminate [cytosol] | several | 3.1.4.12 | - | 21749716
MAR11323: N-Acetylneuraminate Export | N-acetylneuraminate [cytosol] → N-acetylneuraminate [extracellular] | several | - | - | 25901891
MAR11587: ABC-type xenobiotic transporter | ATP [cytosol] + H2O [cytosol] + 1-Docosahexenoylglycerophosphocholine (Delta 4, 7, 10, 13, 16, 19), Sn1-Lpc (22:6) [cytosol] → ADP [cytosol] + H+ [cytosol] + Pi [cytosol] + 1-Docosahexenoylglycerophosphocholine (Delta 4, 7, 10, 13, 16, 19), Sn1-Lpc (22:6) [extracellular] | several | 7.6.2.2, 7.6.2.1 | ABCB4 or ATP8B1 or ATP8B2 or ABCA1 or ATP10A | 9070263, 11355874, 25947375
MAR11674: ABC-type xenobiotic transporter | 1-Docosahexenoylglycerophosphocholine (Delta 4, 7, 10, 13, 16, 19), Sn1-Lpc (22:6) [extracellular] → 1-Docosahexenoylglycerophosphocholine (Delta 4, 7, 10, 13, 16, 19), Sn1-Lpc (22:6) [cytosol] | several | 7.6.2.2, 7.6.2.1 | - | 10856719
MAR11588: Transport of 2-Linoleoylglycerophosphocholine | ATP [cytosol] + H2O [cytosol] + 2-Linoleoylglycerophosphocholine [cytosol] → ADP [cytosol] + H+ [cytosol] + Pi [cytosol] + 2-Linoleoylglycerophosphocholine [extracellular] | several | 7.6.2.2, 7.6.2.1 | ABCB4 or ATP8B1 or ATP8B2 or ABCA1 or ATP10A | 9070263, 11355874, 25947375
MAR11653: Transport of 2-Linoleoylglycerophosphocholine, Vescicular | 2-Linoleoylglycerophosphocholine [extracellular] → 2-Linoleoylglycerophosphocholine [cytosol] | several | - | - | 10856719
MAR11589: Transport of 2-Oleoylglycerophosphocholine | ATP [cytosol] + H2O [cytosol] + 2-Oleoylglycerophosphocholine [cytosol] → ADP [cytosol] + H+ [cytosol] + Pi [cytosol] + 2-Oleoylglycerophosphocholine [extracellular] | several | 7.6.2.2, 7.6.2.1 | ABCB4 or ATP8B1 or ATP8B2 or ABCA1 or ATP10A | 9070263, 11355874, 25947375
MAR11654: Transport of 2-Oleoylglycerophosphocholine, Vescicular | 2-Oleoylglycerophosphocholine [extracellular] → 2-Oleoylglycerophosphocholine [cytosol] | several | - | - | 10856719
MAR11590: Transport of 2-Stearoylglycerophosphocholine | ATP [cytosol] + H2O [cytosol] + 2-Stearoylglycerophosphocholine [cytosol] → ADP [cytosol] + H+ [cytosol] + Pi [cytosol] + 2-Stearoylglycerophosphocholine [extracellular] | several | 7.6.2.2, 7.6.2.1 | ABCB4 or ATP8B1 or ATP8B2 or ABCA1 or ATP10A | 9070263, 11355874, 25947375
MAR11655: Transport of 2-Stearoylglycerophosphocholine, Vescicular | 2-Stearoylglycerophosphocholine [extracellular] → 2-Stearoylglycerophosphocholine [cytosol] | several | - | - | 10856719
MAR11591: Transport of 1-Arachidonoyl-Glycero-3-Phosphocholine | ATP [cytosol] + H2O [cytosol] + 1-Arachidonoyl-Glycero-3-Phosphocholine [cytosol] → ADP [cytosol] + H+ [cytosol] + Pi [cytosol] + 1-Arachidonoyl-Glycero-3-Phosphocholine [extracellular] | several | 7.6.2.2, 7.6.2.1 | ABCB4 or ATP8B1 or ATP8B2 or ABCA1 or ATP10A | 9070263, 11355874, 25947375
MAR11656: Transport of 1-Arachidonoyl-Glycero-3-Phosphocholine, Vescicular | 1-Arachidonoyl-Glycero-3-Phosphocholine [extracellular] → 1-Arachidonoyl-Glycero-3-Phosphocholine [cytosol] | several | - | - | 10856719
MAR11592: Transport of 1-Docosahexaenoylglycerophosphocholine | ATP [cytosol] + H2O [cytosol] + 1-Docosahexaenoylglycerophosphocholine [cytosol] → ADP [cytosol] + H+ [cytosol] + Pi [cytosol] + 1-Docosahexaenoylglycerophosphocholine [extracellular] | several | 7.6.2.2, 7.6.2.1 | ABCB4 or ATP8B1 or ATP8B2 or ABCA1 or ATP10A | 9070263, 11355874, 25947375
MAR11657: Transport of 1-Docosahexaenoylglycerophosphocholine, Vescicular | 1-Docosahexaenoylglycerophosphocholine [extracellular] → 1-Docosahexaenoylglycerophosphocholine [cytosol] | several | - | - | 10856719
MAR11593: Transport of 1-Eicosadienoylglycerophosphocholine (Delta 11, 14) | ATP [cytosol] + H2O [cytosol] + 1-Eicosadienoylglycerophosphocholine (Delta 11,14) [cytosol] → ADP [cytosol] + H+ [cytosol] + Pi [cytosol] + 1-Eicosadienoylglycerophosphocholine (Delta 11,14) [extracellular] | several | 7.6.2.2, 7.6.2.1 | ABCB4 or ATP8B1 or ATP8B2 or ABCA1 or ATP10A | 9070263, 11355874, 25947375
MAR11658: Transport of 1-Eicosadienoylglycerophosphocholine (Delta 11, 14), Vescicular | 1-Eicosadienoylglycerophosphocholine (Delta 11,14) [extracellular] → 1-Eicosadienoylglycerophosphocholine (Delta 11,14) [cytosol] | several | - | - | 10856719
MAR11594: Transport of 1-Eicosatrienoylglycerophosphocholine (Delta 11, 14, 17) | ATP [cytosol] + H2O [cytosol] + 1-Eicosatrienoylglycerophosphocholine (Delta 11, 14, 17) [cytosol] → ADP [cytosol] + H+ [cytosol] + Pi [cytosol] + 1-Eicosatrienoylglycerophosphocholine (Delta 11, 14, 17) [extracellular] | several | 7.6.2.2, 7.6.2.1 | ABCB4 or ATP8B1 or ATP8B2 or ABCA1 or ATP10A | 9070263, 11355874, 25947375
MAR11659: transport of 1-Eicosatrienoylglycerophosphocholine (cytosol to extracellular) | 1-Eicosatrienoylglycerophosphocholine (Delta 11, 14, 17) [extracellular] → 1-Eicosatrienoylglycerophosphocholine (Delta 11, 14, 17) [cytosol] | several | - | - | 10856719
MAR11595: Transport of 1-Heptadecanoylglycerophosphocholine | ATP [cytosol] + H2O [cytosol] + 1-Heptadecanoylglycerophosphocholine [cytosol] → ADP [cytosol] + H+ [cytosol] + Pi [cytosol] + 1-Heptadecanoylglycerophosphocholine [extracellular] | several | 7.6.2.2, 7.6.2.1 | ABCB4 or ATP8B1 or ATP8B2 or ABCA1 or ATP10A | 9070263, 11355874, 25947375
MAR11660: Transport of 1-Heptadecanoylglycerophosphocholine, Vescicular | 1-Heptadecanoylglycerophosphocholine [extracellular] → 1-Heptadecanoylglycerophosphocholine [cytosol] | several | - | - | 10856719
MAR11596: Transport of 1-Linoleoylglycerophosphocholine (Delta 9, 12) | ATP [cytosol] + H2O [cytosol] + 1-Linoleoylglycerophosphocholine (Delta 9,12) [cytosol] → ADP [cytosol] + H+ [cytosol] + Pi [cytosol] + 1-Linoleoylglycerophosphocholine (Delta 9,12) [extracellular] | several | 7.6.2.2, 7.6.2.1 | ABCB4 or ATP8B1 or ATP8B2 or ABCA1 or ATP10A | 9070263, 11355874, 25947375
MAR11661: Transport of 1-Linoleoylglycerophosphocholine (Delta 9, 12), Vescicular | 1-Linoleoylglycerophosphocholine (Delta 9,12) [extracellular] → 1-Linoleoylglycerophosphocholine (Delta 9,12) [cytosol] | several | 7.6.2.2, 7.6.2.1 | - | 10856719
MAR11597: Transport of 1-Myristoylglycerophosphocholine | ATP [cytosol] + H2O [cytosol] + 1-Myristoylglycerophosphocholine [cytosol] → ADP [cytosol] + H+ [cytosol] + Pi [cytosol] + 1-Myristoylglycerophosphocholine [extracellular] | several | 7.6.2.2, 7.6.2.1 | ABCB4 or ATP8B1 or ATP8B2 or ABCA1 or ATP10A | 9070263, 11355874, 25947375
MAR11662: Transport of 1-Myristoylglycerophosphocholine, Vescicular | 1-Myristoylglycerophosphocholine [extracellular] → 1-Myristoylglycerophosphocholine [cytosol] | several | - | - | 10856719
MAR11598: Transport of 1-Pentadecanoylglycerophosphocholine, Sn1-Lpc (15:0) | ATP [cytosol] + H2O [cytosol] + 1-Pentadecanoylglycerophosphocholine, Sn1-Lpc (15:0) [cytosol] → ADP [cytosol] + H+ [cytosol] + Pi [cytosol] + 1-Pentadecanoylglycerophosphocholine, Sn1-Lpc (15:0) [extracellular] | several | 7.6.2.2, 7.6.2.1 | ABCB4 or ATP8B1 or ATP8B2 or ABCA1 or ATP10A | 9070263, 11355874, 25947375
MAR11663: Transport of 1-Pentadecanoylglycerophosphocholine, Sn1-Lpc (15:0), Vescicular | 1-Pentadecanoylglycerophosphocholine, Sn1-Lpc (15:0) [extracellular] → 1-Pentadecanoylglycerophosphocholine, Sn1-Lpc (15:0) [cytosol] | several | - | - | 10856719
MAR11599: transport of 1-Octadeca-Trienoylglycerophosphocholine (cytosol to extracellular) | ATP [cytosol] + H2O [cytosol] + 1-Octadeca-Trienoylglycerophosphocholine, Sn1-Lpc (18:3, Delta 9, 12, 15) [cytosol] → ADP [cytosol] + H+ [cytosol] + Pi [cytosol] + 1-Octadeca-Trienoylglycerophosphocholine, Sn1-Lpc (18:3, Delta 9, 12, 15) [extracellular] | several | 7.6.2.2, 7.6.2.1 | ABCB4 or ATP8B1 or ATP8B2 or ABCA1 or ATP10A | 9070263, 11355874, 25947375
MAR11664: transport of 1-Octadeca-Trienoylglycerophosphocholine (cytosol to extracellular) | 1-Octadeca-Trienoylglycerophosphocholine, Sn1-Lpc (18:3, Delta 9, 12, 15) [extracellular] → 1-Octadeca-Trienoylglycerophosphocholine, Sn1-Lpc (18:3, Delta 9, 12, 15) [cytosol] | several | - | - | 10856719
MAR11600: transport of 1-Octadeca-Trienoylglycerophosphocholine (cytosol to extracellular) | ATP [cytosol] + H2O [cytosol] + 1-Octadeca-Trienoylglycerophosphocholine, Sn1-Lpc (18:3, Delta 6, 9, 12) [cytosol] → ADP [cytosol] + H+ [cytosol] + Pi [cytosol] + 1-Octadeca-Trienoylglycerophosphocholine, Sn1-Lpc (18:3, Delta 6, 9, 12) [extracellular] | several | 7.6.2.2, 7.6.2.1 | ABCB4 or ATP8B1 or ATP8B2 or ABCA1 or ATP10A | 9070263, 11355874, 25947375
MAR11665: transport of 1-Octadeca-Trienoylglycerophosphocholine (cytosol to extracellular) | 1-Octadeca-Trienoylglycerophosphocholine, Sn1-Lpc (18:3, Delta 6, 9, 12) [extracellular] → 1-Octadeca-Trienoylglycerophosphocholine, Sn1-Lpc (18:3, Delta 6, 9, 12) [cytosol] | several | - | - | 10856719
MAR11601: Transport of 1-NoNADecanoylglycerophosphocholine, Sn1-Lpc (19:0) | ATP [cytosol] + H2O [cytosol] + 1-Nonadecanoylglycerophosphocholine, Sn1-Lpc (19:0) [cytosol] → ADP [cytosol] + H+ [cytosol] + Pi [cytosol] + 1-Nonadecanoylglycerophosphocholine, Sn1-Lpc (19:0) [extracellular] | several | 7.6.2.2, 7.6.2.1 | ABCB4 or ATP8B1 or ATP8B2 or ABCA1 or ATP10A | 9070263, 11355874, 25947375
MAR11666: Transport of 1-NoNADecanoylglycerophosphocholine, Sn1-Lpc (19:0), Vescicular | 1-Nonadecanoylglycerophosphocholine, Sn1-Lpc (19:0) [extracellular] → 1-Nonadecanoylglycerophosphocholine, Sn1-Lpc (19:0) [cytosol] | several | 7.6.2.2, 7.6.2.1 | - | 10856719
MAR11602: Transport of 1-Eicosenoylglycerophosphocholine (Delta 11) , Sn1-Lpc (20:1) | ATP [cytosol] + H2O [cytosol] + 1-Eicosenoylglycerophosphocholine (Delta 11) ,Sn1-Lpc (20:1) [cytosol] → ADP [cytosol] + H+ [cytosol] + Pi [cytosol] + 1-Eicosenoylglycerophosphocholine (Delta 11) ,Sn1-Lpc (20:1) [extracellular] | several | 7.6.2.2, 7.6.2.1 | ABCB4 or ATP8B1 or ATP8B2 or ABCA1 or ATP10A | 9070263, 11355874, 25947375
MAR11667: transport of 1-Eicosenoylglycerophosphocholine... (cytosol to extracellular) | 1-Eicosenoylglycerophosphocholine (Delta 11) ,Sn1-Lpc (20:1) [extracellular] → 1-Eicosenoylglycerophosphocholine (Delta 11) ,Sn1-Lpc (20:1) [cytosol] | several | 7.6.2.2, 7.6.2.1 | - | 10856719
MAR11603: ABC-type xenobiotic transporter | ATP [cytosol] + H2O [cytosol] + 1-Dihomo-Linolenoylglycerophosphocholine (20:3, Delta 8, 11, 14), Lysopc A C20:3 [cytosol] → ADP [cytosol] + H+ [cytosol] + Pi [cytosol] + 1-Dihomo-Linolenoylglycerophosphocholine (20:3, Delta 8, 11, 14), Lysopc A C20:3 [extracellular] | several | 7.6.2.2, 7.6.2.1 | ABCB4 or ATP8B1 or ATP8B2 or ABCA1 or ATP10A | 9070263, 11355874, 25947375
MAR11668: ABC-type xenobiotic transporter | 1-Dihomo-Linolenoylglycerophosphocholine (20:3, Delta 8, 11, 14), Lysopc A C20:3 [extracellular] → 1-Dihomo-Linolenoylglycerophosphocholine (20:3, Delta 8, 11, 14), Lysopc A C20:3 [cytosol] | several | 7.6.2.2, 7.6.2.1 | - | 10856719
MAR11604: transport of 1-Eicosatetraenoylglycerophosphocholine... (cytosol to extracellular) | ATP [cytosol] + H2O [cytosol] + 1-Eicosatetraenoylglycerophosphocholine (Delta 8, 11, 14, 17), Sn1-Lpc (20:4) [cytosol] → ADP [cytosol] + H+ [cytosol] + Pi [cytosol] + 1-Eicosatetraenoylglycerophosphocholine (Delta 8, 11, 14, 17), Sn1-Lpc (20:4) [extracellular] | several | 7.6.2.2, 7.6.2.1 | ABCB4 or ATP8B1 or ATP8B2 or ABCA1 or ATP10A | 9070263, 11355874, 25947375
MAR11669: ABC-type xenobiotic transporter | 1-Eicosatetraenoylglycerophosphocholine (Delta 8, 11, 14, 17), Sn1-Lpc (20:4) [extracellular] → 1-Eicosatetraenoylglycerophosphocholine (Delta 8, 11, 14, 17), Sn1-Lpc (20:4) [cytosol] | several | 7.6.2.2, 7.6.2.1 | - | 10856719
MAR11605: ABC-type xenobiotic transporter | ATP [cytosol] + H2O [cytosol] + 1-Eicosapentenoylglycerophosphocholine (Delta 5, 8, 11, 14, 17), Sn1-Lpc (20:5) [cytosol] → ADP [cytosol] + H+ [cytosol] + Pi [cytosol] + 1-Eicosapentenoylglycerophosphocholine (Delta 5, 8, 11, 14, 17), Sn1-Lpc (20:5) [extracellular] | several | 7.6.2.2, 7.6.2.1 | ABCB4 or ATP8B1 or ATP8B2 or ABCA1 or ATP10A | 9070263, 11355874, 25947375
MAR11670: ABC-type xenobiotic transporter | 1-Eicosapentenoylglycerophosphocholine (Delta 5, 8, 11, 14, 17), Sn1-Lpc (20:5) [extracellular] → 1-Eicosapentenoylglycerophosphocholine (Delta 5, 8, 11, 14, 17), Sn1-Lpc (20:5) [cytosol] | several | 7.6.2.2, 7.6.2.1 | - | 10856719
MAR11606: transport of 1-Docosatetraenoylglycerophosphocholine... (cytosol to extracellular) | ATP [cytosol] + H2O [cytosol] + 1-Docosatetraenoylglycerophosphocholine (Delta 7, 10, 13, 16), Sn1-Lpc (22:4) [cytosol] → ADP [cytosol] + H+ [cytosol] + Pi [cytosol] + 1-Docosatetraenoylglycerophosphocholine (Delta 7, 10, 13, 16), Sn1-Lpc (22:4) [extracellular] | several | 7.6.2.2, 7.6.2.1 | ABCB4 or ATP8B1 or ATP8B2 or ABCA1 or ATP10A | 9070263, 11355874, 25947375
MAR11671: ABC-type xenobiotic transporter | 1-Docosatetraenoylglycerophosphocholine (Delta 7, 10, 13, 16), Sn1-Lpc (22:4) [extracellular] → 1-Docosatetraenoylglycerophosphocholine (Delta 7, 10, 13, 16), Sn1-Lpc (22:4) [cytosol] | several | 7.6.2.2, 7.6.2.1 | - | 10856719
MAR11607: ABC-type xenobiotic transporter | ATP [cytosol] + H2O [cytosol] + 1-Docosapentenoylglycerophosphocholine (Delta 7, 10, 13, 16, 19), Sn1-Lpc (22:5)-W3 [cytosol] → ADP [cytosol] + H+ [cytosol] + Pi [cytosol] + 1-Docosapentenoylglycerophosphocholine (Delta 7, 10, 13, 16, 19), Sn1-Lpc (22:5)-W3 [extracellular] | several | 7.6.2.2, 7.6.2.1 | ABCB4 or ATP8B1 or ATP8B2 or ABCA1 or ATP10A | 9070263, 11355874, 25947375
MAR11672: ABC-type xenobiotic transporter | 1-Docosapentenoylglycerophosphocholine (Delta 7, 10, 13, 16, 19), Sn1-Lpc (22:5)-W3 [extracellular] → 1-Docosapentenoylglycerophosphocholine (Delta 7, 10, 13, 16, 19), Sn1-Lpc (22:5)-W3 [cytosol] | several | 7.6.2.2, 7.6.2.1 | - | 10856719
MAR11608: ABC-type xenobiotic transporter | ATP [cytosol] + H2O [cytosol] + 1-Docosapentenoylglycerophosphocholine (Delta 4, 7, 10, 13, 16), Sn1-Lpc (22:5)-W6 [cytosol] → ADP [cytosol] + H+ [cytosol] + Pi [cytosol] + 1-Docosapentenoylglycerophosphocholine (Delta 4, 7, 10, 13, 16), Sn1-Lpc (22:5)-W6 [extracellular] | several | 7.6.2.2, 7.6.2.1 | ABCB4 or ATP8B1 or ATP8B2 or ABCA1 or ATP10A | 9070263, 11355874, 25947375
MAR11673: ABC-type xenobiotic transporter | 1-Docosapentenoylglycerophosphocholine (Delta 4, 7, 10, 13, 16), Sn1-Lpc (22:5)-W6 [extracellular] → 1-Docosapentenoylglycerophosphocholine (Delta 4, 7, 10, 13, 16), Sn1-Lpc (22:5)-W6 [cytosol] | several | 7.6.2.2, 7.6.2.1 | - | 10856719
MAR11609: Transport of 1-Lignocericylglycerophosphocholine (24:0), Lysopc A C24 | ATP [cytosol] + H2O [cytosol] + 1-Lignocericylglycerophosphocholine (24:0), Lysopc A C24 [cytosol] → ADP [cytosol] + H+ [cytosol] + Pi [cytosol] + 1-Lignocericylglycerophosphocholine (24:0), Lysopc A C24 [extracellular] | several | 7.6.2.2, 7.6.2.1 | ABCB4 or ATP8B1 or ATP8B2 or ABCA1 or ATP10A | 9070263, 11355874, 25947375
MAR11675: transport of 1-Lignocericylglycerophosphocholine (cytosol to extracellular) | 1-Lignocericylglycerophosphocholine (24:0), Lysopc A C24 [extracellular] → 1-Lignocericylglycerophosphocholine (24:0), Lysopc A C24 [cytosol] | several | 7.6.2.2, 7.6.2.1 | - | 10856719
MAR11610: Transport of 1-Oleoylglycerophosphocholine (Delta 9) | ATP [cytosol] + H2O [cytosol] + 1-Oleoylglycerophosphocholine (Delta 9) [cytosol] → ADP [cytosol] + H+ [cytosol] + Pi [cytosol] + 1-Oleoylglycerophosphocholine (Delta 9) [extracellular] | several | 7.6.2.2, 7.6.2.1 | ABCB4 or ATP8B1 or ATP8B2 or ABCA1 or ATP10A | 9070263, 11355874, 25947375
MAR11676: Transport of 1-Oleoylglycerophosphocholine (Delta 9), Vescicular | 1-Oleoylglycerophosphocholine (Delta 9) [extracellular] → 1-Oleoylglycerophosphocholine (Delta 9) [cytosol] | several | 7.6.2.2, 7.6.2.1 | - | 10856719
MAR11611: Transport of 1-Palmitoleoylglycerophosphocholine (Delta 9) | ATP [cytosol] + H2O [cytosol] + 1-Palmitoleoylglycerophosphocholine (Delta 9) [cytosol] → ADP [cytosol] + H+ [cytosol] + Pi [cytosol] + 1-Palmitoleoylglycerophosphocholine (Delta 9) [extracellular] | several | 7.6.2.2, 7.6.2.1 | ABCB4 or ATP8B1 or ATP8B2 or ABCA1 or ATP10A | 9070263, 11355874, 25947375
MAR11678: Transport of 1-Palmitoleoylglycerophosphocholine (Delta 9), Vescicular | 1-Palmitoleoylglycerophosphocholine (Delta 9) [extracellular] → 1-Palmitoleoylglycerophosphocholine (Delta 9) [cytosol] | several | 7.6.2.2, 7.6.2.1 | - | 10856719
MAR11612: Transport of 1-Stearoylglycerophosphocholine | ATP [cytosol] + H2O [cytosol] + 1-Stearoylglycerophosphocholine [cytosol] → ADP [cytosol] + H+ [cytosol] + Pi [cytosol] + 1-Stearoylglycerophosphocholine [extracellular] | several | 7.6.2.2, 7.6.2.1 | ABCB4 or ATP8B1 or ATP8B2 or ABCA1 or ATP10A | 9070263, 11355874, 25947375
MAR11679: Transport of 1-Stearoylglycerophosphocholine, Vescicular | 1-Stearoylglycerophosphocholine [extracellular] → 1-Stearoylglycerophosphocholine [cytosol] | several | 7.6.2.2, 7.6.2.1 | - | 10856719
MAR11613: Transport of 1-Didecanoylglycerophosphoethanolamine (C12:0 Pe) | ATP [cytosol] + H2O [cytosol] + 1-Didecanoylglycerophosphoethanolamine (C12:0 Pe) [cytosol] → ADP [cytosol] + H+ [cytosol] + Pi [cytosol] + 1-Didecanoylglycerophosphoethanolamine (C12:0 Pe) [extracellular] | several | 7.6.2.1 | ATP11A or ATP11C | 25947375
MAR11680: Transport of 1-Didecanoylglycerophosphoethanolamine (C12:0 Pe), Vescicular | 1-Didecanoylglycerophosphoethanolamine (C12:0 Pe) [extracellular] → 1-Didecanoylglycerophosphoethanolamine (C12:0 Pe) [cytosol] | several | 7.6.2.2, 7.6.2.1 | - | 10856719
MAR11614: Transport of 1-Tridecanoylglycerophosphoethanolamine (C13:0 Pe) | ATP [cytosol] + H2O [cytosol] + 1-Tridecanoylglycerophosphoethanolamine (C13:0 Pe) [cytosol] → ADP [cytosol] + H+ [cytosol] + Pi [cytosol] + 1-Tridecanoylglycerophosphoethanolamine (C13:0 Pe) [extracellular] | several | 7.6.2.1 | ATP11A or ATP11C | 25947375
MAR11681: Transport of 1-Tridecanoylglycerophosphoethanolamine (C13:0 Pe), Vescicular | 1-Tridecanoylglycerophosphoethanolamine (C13:0 Pe) [extracellular] → 1-Tridecanoylglycerophosphoethanolamine (C13:0 Pe) [cytosol] | several | 7.6.2.2, 7.6.2.1 | - | 10856719
MAR11615: Transport of 1-Myristoylglycerophosphoethanolamine (C14:0 Pe) | ATP [cytosol] + H2O [cytosol] + 1-Myristoylglycerophosphoethanolamine (C14:0 Pe) [cytosol] → ADP [cytosol] + H+ [cytosol] + Pi [cytosol] + 1-Myristoylglycerophosphoethanolamine (C14:0 Pe) [extracellular] | several | 7.6.2.1 | ATP11A or ATP11C | 25947375
MAR11682: Transport of 1-Myristoylglycerophosphoethanolamine (C14:0 Pe), Vescicular | 1-Myristoylglycerophosphoethanolamine (C14:0 Pe) [extracellular] → 1-Myristoylglycerophosphoethanolamine (C14:0 Pe) [cytosol] | several | 7.6.2.2, 7.6.2.1 | - | 10856719
MAR11616: Transport of 1-Pentadecanoylglycerophosphoethanolamine (C15:0 Pe) | ATP [cytosol] + H2O [cytosol] + 1-Pentadecanoylglycerophosphoethanolamine (C15:0 Pe) [cytosol] → ADP [cytosol] + H+ [cytosol] + Pi [cytosol] + 1-Pentadecanoylglycerophosphoethanolamine (C15:0 Pe) [extracellular] | several | 7.6.2.1 | ATP11A or ATP11C | 25947375
MAR11683: Transport of 1-Pentadecanoylglycerophosphoethanolamine (C15:0 Pe), Vescicular | 1-Pentadecanoylglycerophosphoethanolamine (C15:0 Pe) [extracellular] → 1-Pentadecanoylglycerophosphoethanolamine (C15:0 Pe) [cytosol] | several | 7.6.2.2, 7.6.2.1 | - | 10856719
MAR11617: Transport of 1-Hexadecenoylglycerophosphoethanolamine (C16:1 Pe, Delta 9) | ATP [cytosol] + H2O [cytosol] + 1-Hexadecenoylglycerophosphoethanolamine (C16:1 Pe, Delta 9) [cytosol] → ADP [cytosol] + H+ [cytosol] + Pi [cytosol] + 1-Hexadecenoylglycerophosphoethanolamine (C16:1 Pe, Delta 9) [extracellular] | several | 7.6.2.1 | ATP11A or ATP11C | 25947375
MAR11684: transport of 1-Hexadecenoylglycerophosphoethanolamine (cytosol to extracellular) | 1-Hexadecenoylglycerophosphoethanolamine (C16:1 Pe, Delta 9) [extracellular] → 1-Hexadecenoylglycerophosphoethanolamine (C16:1 Pe, Delta 9) [cytosol] | several | 7.6.2.2, 7.6.2.1 | - | 10856719
MAR11618: Transport of 1-Heptadecanoylglycerophosphoethanolamine (C17:0 Pe) | ATP [cytosol] + H2O [cytosol] + 1-Heptadecanoylglycerophosphoethanolamine (C17:0 Pe) [cytosol] → ADP [cytosol] + H+ [cytosol] + Pi [cytosol] + 1-Heptadecanoylglycerophosphoethanolamine (C17:0 Pe) [extracellular] | several | 7.6.2.1 | ATP11A or ATP11C | 25947375
MAR11685: Transport of 1-Heptadecanoylglycerophosphoethanolamine (C17:0 Pe), Vescicular | 1-Heptadecanoylglycerophosphoethanolamine (C17:0 Pe) [extracellular] → 1-Heptadecanoylglycerophosphoethanolamine (C17:0 Pe) [cytosol] | several | 7.6.2.2, 7.6.2.1 | - | 10856719
MAR11619: 1-Eicosatrienoylglycerophosphoethanolamine (Delta 11, 14, 17), Lpe (20:3) | ATP [cytosol] + H2O [cytosol] + 1-Eicosatrienoylglycerophosphoethanolamine (Delta 11, 14, 17), Lpe (20:3) [cytosol] → ADP [cytosol] + H+ [cytosol] + Pi [cytosol] + 1-Eicosatrienoylglycerophosphoethanolamine (Delta 11, 14, 17), Lpe (20:3) [extracellular] | several | 7.6.2.1 | ATP11A or ATP11C | 25947375
MAR11686: transport of 1-Eicosatrienoylglycerophosphoethanolami... (cytosol to extracellular) | 1-Eicosatrienoylglycerophosphoethanolamine (Delta 11, 14, 17), Lpe (20:3) [extracellular] → 1-Eicosatrienoylglycerophosphoethanolamine (Delta 11, 14, 17), Lpe (20:3) [cytosol] | several | 7.6.2.2, 7.6.2.1 | - | 10856719
MAR11620: transport of 1-Docosahexenoylglyceroethanolamine... (cytosol to extracellular) | ATP [cytosol] + H2O [cytosol] + 1-Docosahexenoylglyceroethanolamine (Delta 4, 7, 10, 13, 16, 19), Lpe (22:6) [cytosol] → ADP [cytosol] + H+ [cytosol] + Pi [cytosol] + 1-Docosahexenoylglyceroethanolamine (Delta 4, 7, 10, 13, 16, 19), Lpe (22:6) [extracellular] | several | 7.6.2.1 | ATP11A or ATP11C | 25947375
MAR11687: ABC-type xenobiotic transporter | 1-Docosahexenoylglyceroethanolamine (Delta 4, 7, 10, 13, 16, 19), Lpe (22:6) [extracellular] → 1-Docosahexenoylglyceroethanolamine (Delta 4, 7, 10, 13, 16, 19), Lpe (22:6) [cytosol] | several | 7.6.2.2, 7.6.2.1 | - | 10856719
MAR11621: Transport of 2-Linoleoylglycerophosphoethanolamine | ATP [cytosol] + H2O [cytosol] + 2-Linoleoylglycerophosphoethanolamine [cytosol] → ADP [cytosol] + H+ [cytosol] + Pi [cytosol] + 2-Linoleoylglycerophosphoethanolamine [extracellular] | several | 7.6.2.1 | ATP11A or ATP11C | 25947375
MAR11688: Transport of 2-Linoleoylglycerophosphoethanolamine, Vescicular | 2-Linoleoylglycerophosphoethanolamine [extracellular] → 2-Linoleoylglycerophosphoethanolamine [cytosol] | several | 7.6.2.2, 7.6.2.1 | - | 10856719
MAR11622: Transport of 1-Arachidonoyl-Sn-Glycero-3-Phosphoethanolamine | ATP [cytosol] + H2O [cytosol] + 1-Arachidonoyl-Sn-Glycero-3-Phosphoethanolamine [cytosol] → ADP [cytosol] + H+ [cytosol] + Pi [cytosol] + 1-Arachidonoyl-Sn-Glycero-3-Phosphoethanolamine [extracellular] | several | 7.6.2.1 | ATP11A or ATP11C | 25947375
MAR11689: Transport of 1-Arachidonoyl-Sn-Glycero-3-Phosphoethanolamine, Vescicular | 1-Arachidonoyl-Sn-Glycero-3-Phosphoethanolamine [extracellular] → 1-Arachidonoyl-Sn-Glycero-3-Phosphoethanolamine [cytosol] | several | 7.6.2.2, 7.6.2.1 | - | 10856719
MAR11623: Transport of 1-Dihomo-Linolenoylglycerophosphoethanolamine (20:3, Delta 8, 11, 14) | ATP [cytosol] + H2O [cytosol] + 1-Dihomo-Linolenoylglycerophosphoethanolamine (20:3, Delta 8, 11, 14) [cytosol] → ADP [cytosol] + H+ [cytosol] + Pi [cytosol] + 1-Dihomo-Linolenoylglycerophosphoethanolamine (20:3, Delta 8, 11, 14) [extracellular] | several | 7.6.2.1 | ATP11A or ATP11C | 25947375
MAR11690: ABC-type xenobiotic transporter | 1-Dihomo-Linolenoylglycerophosphoethanolamine (20:3, Delta 8, 11, 14) [extracellular] → 1-Dihomo-Linolenoylglycerophosphoethanolamine (20:3, Delta 8, 11, 14) [cytosol] | several | 7.6.2.2, 7.6.2.1 | - | 10856719
MAR11624: Transport of 1-Linoleoylglycerophosphoethanolamine (Delta 9, 12) | ATP [cytosol] + H2O [cytosol] + 1-Linoleoylglycerophosphoethanolamine (Delta 9,12) [cytosol] → ADP [cytosol] + H+ [cytosol] + Pi [cytosol] + 1-Linoleoylglycerophosphoethanolamine (Delta 9,12) [extracellular] | several | 7.6.2.1 | ATP11A or ATP11C | 25947375
MAR11691: Transport of 1-Linoleoylglycerophosphoethanolamine (Delta 9, 12), Vescicular | 1-Linoleoylglycerophosphoethanolamine (Delta 9,12) [extracellular] → 1-Linoleoylglycerophosphoethanolamine (Delta 9,12) [cytosol] | several | 7.6.2.2, 7.6.2.1 | - | 10856719
MAR11625: Transport of 1-Palmitoylglycerophosphoethanolamine | ATP [cytosol] + H2O [cytosol] + 1-Palmitoylglycerophosphoethanolamine [cytosol] → ADP [cytosol] + H+ [cytosol] + Pi [cytosol] + 1-Palmitoylglycerophosphoethanolamine [extracellular] | several | 7.6.2.1 | ATP11A or ATP11C | 25947375
MAR11693: Transport of 1-Palmitoylglycerophosphoethanolamine, Vescicular | 1-Palmitoylglycerophosphoethanolamine [extracellular] → 1-Palmitoylglycerophosphoethanolamine [cytosol] | several | 7.6.2.1 | - | 10856719
MAR11626: Transport of 1-Oleoylglycerophosphoethanolamine (Delta 9) | ATP [cytosol] + H2O [cytosol] + 1-Oleoylglycerophosphoethanolamine (Delta 9) [cytosol] → ADP [cytosol] + H+ [cytosol] + Pi [cytosol] + 1-Oleoylglycerophosphoethanolamine (Delta 9) [extracellular] | several | 7.6.2.1 | ATP11A or ATP11C | 25947375
MAR11692: Transport of 1-Oleoylglycerophosphoethanolamine (Delta 9), Vescicular | 1-Oleoylglycerophosphoethanolamine (Delta 9) [extracellular] → 1-Oleoylglycerophosphoethanolamine (Delta 9) [cytosol] | several | 7.6.2.1 | - | 10856719
MAR11627: Transport of 1-Palmitoylglycerophosphocholine | ATP [cytosol] + H2O [cytosol] + 1-Palmitoylglycerophosphocholine [cytosol] → ADP [cytosol] + H+ [cytosol] + Pi [cytosol] + 1-Palmitoylglycerophosphocholine [extracellular] | several | 7.6.2.2, 7.6.2.1 | ABCB4 or ATP8B1 or ATP8B2 or ABCA1 or ATP10A | 9070263, 11355874, 25947375
MAR11677: Transport of 1-Palmitoylglycerophosphocholine, Vescicular | 1-Palmitoylglycerophosphocholine [extracellular] → 1-Palmitoylglycerophosphocholine [cytosol] | several | 7.6.2.2, 7.6.2.1 | - | 10856719
MAR11628: Transport of 1-Stearoylglycerophosphoethanolamine | ATP [cytosol] + H2O [cytosol] + 1-Stearoylglycerophosphoethanolamine [cytosol] → ADP [cytosol] + H+ [cytosol] + Pi [cytosol] + 1-Stearoylglycerophosphoethanolamine [extracellular] | several | 7.6.2.1 | ATP11A or ATP11C | 25947375
MAR11694: Transport of 1-Stearoylglycerophosphoethanolamine, Vescicular | 1-Stearoylglycerophosphoethanolamine [extracellular] → 1-Stearoylglycerophosphoethanolamine [cytosol] | several | 7.6.2.1 | - | 10856719
MAR11775: Facilitated Diffusion via Aquaporin into Extracellular Space | methylamine [cytosol] ⇌ methylamine [extracellular] | several | 7.6.2.2 | AQP8 | 15948717
MAR11803: Rh (methylamine) | H+ [cytosol] + methylamine [extracellular] ⇌ H+ [extracellular] + methylamine [cytosol] | several | - | RHBG or RHCG | -
MAR11808: Uptake via Octn2 Transporter into Extracellular Space | hexadecenoylcarnitine(9) [extracellular] + Na+ [extracellular] → hexadecenoylcarnitine(9) [cytosol] + Na+ [cytosol] | several | - | SLC1A5 or SLC22A5 | 9685390, 11306651
MAR11948: Passive Diffusion into Extracellular Space | hexadecenoylcarnitine(9) [cytosol] ⇌ hexadecenoylcarnitine(9) [extracellular] | several | - | - | 26037250
MAR11815: Transport As Vitamin D | calcitriol [extracellular] → calcitriol [cytosol] | several | - | SCARB1 or CD36 | -
MAR11964: Assumed Passive Diffusion into Extracellular Space | calcitriol [cytosol] → calcitriol [extracellular] | several | - | - | -